One subsystem of EMBL GEMs Mycoplasma verecundum ATCC 27862, a genome-scale metabolic model of Mycoplasma verecundum ATCC 27862: 5 reactions and 2 genes.
The model file names no subsystems; reactions are grouped by the subsystem or pathway that their identifiers have in BiGG, VMH, KEGG or MetaCyc, so a group may be only a fragment of its pathway.

1. Acetate kinase, EC 2.7.2.15
   Acetate + ATP <=> Acetyl phosphate + ADP  (cytosol)
   Genes: WP_078746961.1

2. Phosphotransacetylase, EC 2.3.1.8
   Acetyl-CoA + Phosphate <=> Acetyl phosphate + CoA  (cytosol)

3. Acetyl-CoA synthetase, EC 6.2.1.1
   Acetate + ATP + CoA => Acetyl-CoA + AMP + Diphosphate  (cytosol)

4. D-lactate dehydrogenase, EC 1.1.1.28
   D-Lactate + NAD+ <=> H+ + NADH + Pyruvate  (cytosol)
   Genes: WP_078747346.1

5. Pyruvate formate lyase, EC 2.3.1.54
   CoA + Pyruvate => Acetyl-CoA + Formate  (cytosol)

Genes: WP_078746961.1, WP_078747346.1

Subsystem: Pyruvate metabolism